Terpenoid backbone biosynthesis in Corynebacterium diphtheriae bv. mitis
Subsystem of 1806053.29 (emmamglass/Bacterial_Pathogens_GENRE_Database), a genome-scale metabolic model of Corynebacterium diphtheriae bv. mitis. It holds 13 reactions and 11 genes.
The model file names no subsystems; reactions are grouped by the subsystem or pathway that their identifiers have in BiGG, VMH, KEGG or MetaCyc, so a group may be only a fragment of its pathway.
Identifiers like cdz:CD31A_1515 are KEGG genes, often of other species, which seem to stand in for this genome's matching genes.

1. (E)-4-hydroxy-3-methylbut-2-en-1-yl-diphosphate:oxidized ferredoxin, EC 1.17.7.1
   2-C-methyl-D-erythritol2-4-cyclodiphosphate + 2 Reducedferredoxin + 2 H+ <=> 1-Hydroxy-2-methyl-2-butenyl 4-diphosphate + 2 Oxidizedferredoxin + H2O  (cytosol)
   Genes: cdz:CD31A_1515

2. (E)-4-hydroxy-3-methylbut-2-en-1-yl diphosphate reductase, EC 1.17.1.2
   NADH + H+ + 1-Hydroxy-2-methyl-2-butenyl 4-diphosphate => H2O + NAD + DMAPP  (cytosol)
   Genes: cdp:CD241_0849 or mtho:MOTHE_c13140

3. Isopentenylpyrophosphate Isomerase, EC 5.3.3.2
   Isopentenyldiphosphate <=> DMAPP  (cytosol)
   Genes: cdi:DIP1730

4. (2E,6E)-farnesyl diphosphate synthetase, EC 2.5.1.1
   Isopentenyldiphosphate + DMAPP => PPi + H+ + Geranyldiphosphate  (cytosol)
   Genes: cdi:DIP1612

5. Z-farnesyl diphosphate synthase, EC 2.5.1.68
   Geranyldiphosphate + Isopentenyldiphosphate => (2Z,6E)-Farnesyl diphosphate + PPi + H+  (cytosol)
   Genes: cdi:DIP0929

6. (2E,6E)-farnesyl diphosphate synthase, EC 2.5.1.10
   Isopentenyldiphosphate + Geranyldiphosphate => PPi + H+ + Farnesyldiphosphate  (cytosol)
   Genes: cdi:DIP1612

7. Heppp Synthase, EC 2.5.1.30
   4 Isopentenyldiphosphate + Farnesyldiphosphate => all-trans-Heptaprenyl diphosphate + 4 PPi + 4 H+  (cytosol)
   Genes: cdz:CD31A_0430

8. Trans,Trans-Farnesyl-Diphosphate:Isopentenyl-Diphosphate Farnesyltranstransferase, EC 2.5.1.29
   Isopentenyldiphosphate + Farnesyldiphosphate => PPi + H+ + Geranylgeranyl diphosphate  (cytosol)
   Genes: cdi:DIP1612

9. (E)-4-hydroxy-3-methylbut-2-en-1-yl diphosphate reductase, EC 1.17.1.2
   NADPH + H+ + 1-Hydroxy-2-methyl-2-butenyl 4-diphosphate => H2O + NADP + Isopentenyldiphosphate  (cytosol)
   Genes: cdp:CD241_0849 or mtho:MOTHE_c13140

10. Di-Trans,Poly-Cis-Decaprenyl-Diphosphate:Isopentenyl-Diphosphate, EC 2.5.1.31
   trans,trans,cis-Geranylgeranyl diphosphate + 7 Isopentenyldiphosphate => 7 PPi + 7 H+ + Bactoprenyl diphosphate  (cytosol)
   Genes: cda:CDHC04_1609

11. Cdp-Me Kinase, EC 2.7.1.148
   ATP + 4--cytidine5-diphospho-2-C-methyl-D-erythritol <=> 2-phospho-4--cytidine5-diphospho-2-C-methyl-D-erythritol + ADP + H+  (cytosol)
   Genes: cds:CDC7B_0796

12. 2-C-methyl-D-erythritol 2,4-cyclodiphosphate synthase, EC 4.6.1.12
   CMP + 2-C-methyl-D-erythritol2-4-cyclodiphosphate => 2-phospho-4--cytidine5-diphospho-2-C-methyl-D-erythritol  (cytosol)
   Genes: cde:CDHC02_1854

13. 1-Deoxy-D-xylulose-5-phosphate isomeroreductase, EC 1.1.1.267
   NADP + 2-C-methyl-D-erythritol4-phosphate <=> NADPH + H+ + 1-deoxy-D-xylulose5-phosphate  (cytosol)
   Genes: cdz:CD31A_1517

Genes: cdz:CD31A_0430, cdz:CD31A_1515, cdi:DIP0929, cdi:DIP1730, cds:CDC7B_0796, cde:CDHC02_1854, cdp:CD241_0849, mtho:MOTHE_c13140, cda:CDHC04_1609, cdz:CD31A_1517, cdi:DIP1612